One subsystem of Generated by homology with MetaCyc database (JunGeng/Microbiota-D3), a genome-scale metabolic model of Streptococcus sp. C150: 3 reactions and 2 genes.

1. quinolinate phosphoribosyl transferase (decarboxylating);quinolinate phosphoribosyltransferase (decarboxylating);nicotinate-nucleotide pyrophosphorylase, EC 2.4.2.19
   2 H+ + 5-phospho-alpha-D-ribose 1-diphosphate + quinolinate → CO2 + beta-nicotinate D-ribonucleotide + diphosphate  (system)
   Genes: WP_037609010.1
   Rhea 12735; KEGG R03348

2. NAD+ synthetase, NH3-dependent, EC 6.3.1.5
   ammonium + ATP + nicotinate adenine dinucleotide → AMP + NAD+ + diphosphate + H+  (system)
   Genes: WP_008535790.1
   Rhea 21189; KEGG R00189

3. glutamine-dependent NAD(+) synthetase;glutamine-dependent NAD synthase;NAD synthetase (glutamine dependent);NAD+ synthetase, glutamine dependent, EC 6.3.5.1
   ATP + nicotinate adenine dinucleotide + L-glutamine + H2O → AMP + L-glutamate + NAD+ + diphosphate + H+  (system)
   Genes: WP_008535790.1
   Rhea 24385; KEGG R00257

Subsystem: NAD de novo biosynthesis I (from aspartate)